A KEGG organism pathway
Organism: Bacillus cereus FRI-35 (Prokaryotes > Bacteria > Bacilli > Bacillus)
Projected from a reference pathway through KEGG orthologs, so not all of it need apply to this organism.

[Reactions]
- L-Asparaginyl-tRNA(Asn) => L-Aspartyl-tRNA(Asn). L-Asparaginyl-tRNA(Asn) + L-Glutamate + Orthophosphate + ADP <=> L-Aspartyl-tRNA(Asn) + L-Glutamine + ATP + H2O (R04212, EC 6.3.5.6). Catalysed by aspartyl-tRNA(Asn)/glutamyl-tRNA(Gln) amidotransferase subunit A: gatA (BCK_06305); aspartyl-tRNA(Asn)/glutamyl-tRNA(Gln) amidotransferase subunit B: gatB (BCK_06300); aspartyl-tRNA(Asn)/glutamyl-tRNA(Gln) amidotransferase subunit C: gatC (BCK_06310).
- L-Glutamate => L-Glutamyl-tRNA(Gln). ATP + L-Glutamate + tRNA(Gln) <=> AMP + Diphosphate + L-Glutamyl-tRNA(Gln) (R03651, EC 6.1.1.24). Catalysed by nondiscriminating glutamyl-tRNA synthetase: gltX (BCK_07440).
- Glutaminyl-tRNA => L-Glutamyl-tRNA(Gln). Glutaminyl-tRNA + L-Glutamate + Orthophosphate + ADP <=> L-Glutamyl-tRNA(Gln) + L-Glutamine + ATP + H2O (R03905, EC 6.3.5.7). Catalysed by aspartyl-tRNA(Asn)/glutamyl-tRNA(Gln) amidotransferase subunit A: gatA; aspartyl-tRNA(Asn)/glutamyl-tRNA(Gln) amidotransferase subunit B: gatB; aspartyl-tRNA(Asn)/glutamyl-tRNA(Gln) amidotransferase subunit C: gatC.
- L-Glutamate => L-Glutamyl-tRNA(Glu). tRNA(Glu) + L-Glutamate + ATP <=> L-Glutamyl-tRNA(Glu) + Diphosphate + AMP (R05578, EC 6.1.1.24). Catalysed by nondiscriminating glutamyl-tRNA synthetase: gltX.

[Other genes on the map]
- BCK_t25974: tRNA-Ala [K14218]
- BCK_t26052: tRNA-Ala [K14218]
- BCK_t26070: tRNA-Ala [K14218]
- BCK_t26092: tRNA-Ala [K14218]
- BCK_t26098: tRNA-Ala [K14218]
- BCK_t26128: tRNA-Ala [K14218]
- BCK_t25978: tRNA-Arg [K14219]
- BCK_t26034: tRNA-Arg [K14219]
- BCK_t26074: tRNA-Arg [K14219]
- BCK_t26110: tRNA-Arg [K14219]
- BCK_t26124: tRNA-Arg [K14219]
- BCK_t26158: tRNA-Arg [K14219]
- BCK_t25956: tRNA-Asn [K14220]
- BCK_t26024: tRNA-Asn [K14220]
- BCK_t26050: tRNA-Asn [K14220]
- BCK_t26068: tRNA-Asn [K14220]
- BCK_t26150: tRNA-Asn [K14220]
- BCK_t25966: tRNA-Asp [K14221]
- BCK_t26014: tRNA-Asp [K14221]
- BCK_t26026: tRNA-Asp [K14221]
- BCK_t26042: tRNA-Asp [K14221]
- BCK_t26106: tRNA-Asp [K14221]
- BCK_t26138: tRNA-Asp [K14221]
- BCK_t25998: tRNA-Cys [K14222]
- BCK_t27705: tRNA-Cys [K14222]
- BCK_t25988: tRNA-Gln [K14223]
- BCK_t26002: tRNA-Gln [K14223]
- BCK_t26040: tRNA-Gln [K14223]
- BCK_t26058: tRNA-Gln [K14223]
- BCK_t25954: tRNA-Glu [K14224]
- BCK_t26020: tRNA-Glu [K14224]
- BCK_t26046: tRNA-Glu [K14224]
- BCK_t26064: tRNA-Glu [K14224]
- BCK_t26088: tRNA-Glu [K14224]
- BCK_t26104: tRNA-Glu [K14224]
- BCK_t26154: tRNA-Glu [K14224]
- BCK_t25982: tRNA-Gly [K14225]
- BCK_t25994: tRNA-Gly [K14225]
- BCK_t26000: tRNA-Gly [K14225]
- BCK_t26030: tRNA-Gly [K14225]
- BCK_t26054: tRNA-Gly [K14225]
- BCK_t26078: tRNA-Gly [K14225]
- BCK_t26120: tRNA-Gly [K14225]
- BCK_t26146: tRNA-Gly [K14225]
- BCK_t26156: tRNA-Gly [K14225]
- BCK_t26004: tRNA-His [K14226]
- BCK_t26116: tRNA-His [K14226]
- BCK_t25958: tRNA-Ile [K14227]
- BCK_t26094: tRNA-Ile [K14227]
- BCK_t26100: tRNA-Ile [K14227]
- BCK_t26148: tRNA-Ile [K14227]
- BCK_t25980: tRNA-Leu [K14228]
- BCK_t25984: tRNA-Leu [K14228]
- BCK_t25996: tRNA-Leu [K14228]
- BCK_t26036: tRNA-Leu [K14228]
- BCK_t26076: tRNA-Leu [K14228]
- BCK_t26080: tRNA-Leu [K14228]
- BCK_t26118: tRNA-Leu [K14228]
- BCK_t26122: tRNA-Leu [K14228]
- BCK_t25986: tRNA-Lys [K14229]
- BCK_t26038: tRNA-Lys [K14229]
- BCK_t26056: tRNA-Lys [K14229]
- BCK_t26082: tRNA-Lys [K14229]
- BCK_t26102: tRNA-Lys [K14229]
- BCK_t26144: tRNA-Lys [K14229]
- BCK_t25968: tRNA-Met [K14230]
- BCK_t26016: tRNA-Met [K14230]
- BCK_t26028: tRNA-Met [K14230]
- BCK_t26090: tRNA-Met [K14230]
- BCK_t26130: tRNA-Met [K14230]
- BCK_t26132: tRNA-Met [K14230]
- BCK_t26136: tRNA-Met [K14230]
- BCK_t26160: tRNA-Met [K14230]
- BCK_t25964: tRNA-Phe [K14231]
- BCK_t26012: tRNA-Phe [K14231]
- BCK_t26108: tRNA-Phe [K14231]
- BCK_t26140: tRNA-Phe [K14231]
- BCK_t25976: tRNA-Pro [K14232]
- BCK_t26032: tRNA-Pro [K14232]
- BCK_t26072: tRNA-Pro [K14232]
- BCK_t26126: tRNA-Pro [K14232]
- BCK_t25970: tRNA-Ser [K14233]
- BCK_t25972: tRNA-Ser [K14233]
- BCK_t26022: tRNA-Ser [K14233]
- BCK_t26048: tRNA-Ser [K14233]
- BCK_t26096: tRNA-Ser [K14233]
- BCK_t26134: tRNA-Ser [K14233]
- BCK_t26152: tRNA-Ser [K14233]
- BCK_t25962: tRNA-Thr [K14234]
- BCK_t26010: tRNA-Thr [K14234]
- BCK_t26066: tRNA-Thr [K14234]
- BCK_t26084: tRNA-Thr [K14234]
- BCK_t26114: tRNA-Thr [K14234]
- BCK_t26142: tRNA-Thr [K14234]
- BCK_t25960: tRNA-Trp [K14235]
- BCK_t26006: tRNA-Trp [K14235]
- BCK_t25990: tRNA-Tyr [K14236]
- BCK_t26008: tRNA-Tyr [K14236]
- BCK_t26060: tRNA-Tyr [K14236]
- BCK_t25952: tRNA-Val [K14237]
- BCK_t25992: tRNA-Val [K14237]
- BCK_t26018: tRNA-Val [K14237]
- BCK_t26044: tRNA-Val [K14237]
- BCK_t26062: tRNA-Val [K14237]
- BCK_t26086: tRNA-Val [K14237]
- BCK_t26112: tRNA-Val [K14237]

The pathway described above: Aminoacyl-tRNA biosynthesis - Bacillus cereus FRI-35
KEGG pathway bcer00970
Class: Genetic Information Processing > Translation
